Valine, leucine and isoleucine biosynthesis - Sphingomonas sp. MM-1
KEGG pathway sphm00290
Organism: Sphingomonas sp. MM-1 (Prokaryotes > Bacteria > Alphaproteobacteria > Sphingomonas)
The steps and any description are KEGG's general ones. This genome's genes are matched to them by orthology.
Class: Metabolism > Amino acid metabolism

Valine/isoleucine biosynthesis, pyruvate => valine / 2-oxobutanoate => isoleucine (module M00019, complete in this genome)
(1) Pyruvate => (S)-2-Acetolactate. (S)-2-Acetolactate + CO2 <=> 2 Pyruvate (R00226, EC 2.2.1.6). Catalysed by acetolactate synthase I/II/III large subunit: G432_14070, G432_14435, G432_10855; acetolactate synthase I/III small subunit: ilvH (G432_14430).
(2) (S)-2-Acetolactate <=> 3-Hydroxy-3-methyl-2-oxobutanoic acid (R05071, EC 1.1.1.86). Catalysed by ketol-acid reductoisomerase: G432_14425.
(3) 3-Hydroxy-3-methyl-2-oxobutanoic acid <=> (R)-2,3-Dihydroxy-3-methylbutanoate. (R)-2,3-Dihydroxy-3-methylbutanoate + NADP+ <=> 3-Hydroxy-3-methyl-2-oxobutanoic acid + NADPH + H+ (R04440, EC 1.1.1.86). Catalysed by ketol-acid reductoisomerase: G432_14425.
Alternative to steps 2-3: (S)-2-Acetolactate => (R)-2,3-Dihydroxy-3-methylbutanoate. (R)-2,3-Dihydroxy-3-methylbutanoate + NADP+ <=> (S)-2-Acetolactate + NADPH + H+ (R04439, EC 1.1.1.86). Catalysed by ketol-acid reductoisomerase: G432_14425.
(4) (R)-2,3-Dihydroxy-3-methylbutanoate => 3-Methyl-2-oxobutanoic acid. (R)-2,3-Dihydroxy-3-methylbutanoate <=> 3-Methyl-2-oxobutanoic acid + H2O (R04441, EC 4.2.1.9). Catalysed by dihydroxy-acid dehydratase: G432_16180.
(5) 3-Methyl-2-oxobutanoic acid => L-Valine. L-Valine + 2-Oxoglutarate <=> 3-Methyl-2-oxobutanoic acid + L-Glutamate (R01214, EC 2.6.1.42). Catalysed by branched-chain amino acid aminotransferase: G432_17220.
(6) New starting compound: 2-Oxobutanoate => (S)-2-Aceto-2-hydroxybutanoate. Pyruvate + 2-Oxobutanoate <=> (S)-2-Aceto-2-hydroxybutanoate + CO2 (R08648, EC 2.2.1.6). Catalysed by acetolactate synthase I/II/III large subunit: G432_14070, G432_14435, G432_10855; acetolactate synthase I/III small subunit: ilvH.
(7) (S)-2-Aceto-2-hydroxybutanoate <=> (R)-3-Hydroxy-3-methyl-2-oxopentanoate (R05069, EC 1.1.1.86). Catalysed by ketol-acid reductoisomerase: G432_14425.
(8) (R)-3-Hydroxy-3-methyl-2-oxopentanoate <=> (R)-2,3-Dihydroxy-3-methylpentanoate. (R)-2,3-Dihydroxy-3-methylpentanoate + NADP+ <=> (R)-3-Hydroxy-3-methyl-2-oxopentanoate + NADPH + H+ (R05068, EC 1.1.1.86). Catalysed by ketol-acid reductoisomerase: G432_14425.
(9) (R)-2,3-Dihydroxy-3-methylpentanoate => (S)-3-Methyl-2-oxopentanoic acid. (R)-2,3-Dihydroxy-3-methylpentanoate <=> (S)-3-Methyl-2-oxopentanoic acid + H2O (R05070, EC 4.2.1.9). Catalysed by dihydroxy-acid dehydratase: G432_16180.
(10) (S)-3-Methyl-2-oxopentanoic acid => L-Isoleucine. L-Isoleucine + 2-Oxoglutarate <=> (S)-3-Methyl-2-oxopentanoic acid + L-Glutamate (R02199, EC 2.6.1.42). Catalysed by branched-chain amino acid aminotransferase: G432_17220.

Leucine biosynthesis, 2-oxoisovalerate => 2-oxoisocaproate (module M00432, complete in this genome)
(1) 3-Methyl-2-oxobutanoic acid + Acetyl-CoA => alpha-Isopropylmalate. alpha-Isopropylmalate + CoA <=> Acetyl-CoA + 3-Methyl-2-oxobutanoic acid + H2O (R01213, EC 2.3.3.13). Catalysed by 2-isopropylmalate synthase: G432_17395.
(2) alpha-Isopropylmalate <=> (2R,3S)-3-Isopropylmalate. alpha-Isopropylmalate <=> 2-Isopropylmaleate + H2O (R03968, EC 4.2.1.33). Catalysed by 3-isopropylmalate/(R)-2-methylmalate dehydratase large subunit: G432_00405, G432_17330; 3-isopropylmalate/(R)-2-methylmalate dehydratase small subunit: G432_00400, leuD (G432_17340). Then: (2R,3S)-3-Isopropylmalate <=> 2-Isopropylmaleate + H2O (R04001, EC 4.2.1.33). Catalysed by 3-isopropylmalate/(R)-2-methylmalate dehydratase large subunit: G432_00405, G432_17330; 3-isopropylmalate/(R)-2-methylmalate dehydratase small subunit: G432_00400, leuD.
(3) (2R,3S)-3-Isopropylmalate => 4-Methyl-2-oxopentanoate. (2R,3S)-3-Isopropylmalate + NAD+ <=> (2S)-2-Isopropyl-3-oxosuccinate + NADH + H+ (R04426, EC 1.1.1.85). Catalysed by 3-isopropylmalate dehydrogenase: G432_02220. Then: 4-Methyl-2-oxopentanoate + CO2 <=> (2S)-2-Isopropyl-3-oxosuccinate (R01652). Non-enzymatic.

Isoleucine biosynthesis, pyruvate => 2-oxobutanoate (module M00535, partly present)
(1) Pyruvate => (R)-2-Methylmalate. Reaction R07399. No gene is listed for this step.
(2) (R)-2-Methylmalate => 2-Methylmaleate. (R)-2-Methylmalate <=> 2-Methylmaleate + H2O (R03896, EC 4.2.1.35). Catalysed by 3-isopropylmalate/(R)-2-methylmalate dehydratase large subunit: G432_00405, G432_17330; 3-isopropylmalate/(R)-2-methylmalate dehydratase small subunit: G432_00400, leuD.
(3) 2-Methylmaleate => D-erythro-3-Methylmalate. 2-Methylmaleate + H2O <=> D-erythro-3-Methylmalate (R03898, EC 4.2.1.35). Catalysed by 3-isopropylmalate/(R)-2-methylmalate dehydratase large subunit: G432_00405, G432_17330; 3-isopropylmalate/(R)-2-methylmalate dehydratase small subunit: G432_00400, leuD.
(4) D-erythro-3-Methylmalate => 2-Oxobutanoate. 2-Oxobutanoate + CO2 + NADH + H+ <=> D-erythro-3-Methylmalate + NAD+ (R00994, EC 1.1.1.85). Catalysed by 3-isopropylmalate dehydrogenase: G432_02220.

Further reactions
L-Threonine => 2-Oxobutanoate. L-Threonine <=> 2-Oxobutanoate + Ammonia (R00996, EC 4.3.1.19). Catalysed by threonine dehydratase: G432_08280, G432_16050.
3-Methyl-2-oxobutanoic acid => L-Valine. L-Valine + H2O + NAD+ <=> 3-Methyl-2-oxobutanoic acid + Ammonia + NADH + H+ (R01434, EC 1.4.1.9). Catalysed by leucine dehydrogenase: G432_00795.
(S)-3-Methyl-2-oxopentanoic acid => L-Isoleucine. L-Isoleucine + NAD+ + H2O <=> (S)-3-Methyl-2-oxopentanoic acid + Ammonia + NADH + H+ (R02196, EC 1.4.1.9). Catalysed by leucine dehydrogenase: G432_00795.
L-Leucine <=> 4-Methyl-2-oxopentanoate. L-Leucine + H2O + NAD+ <=> 4-Methyl-2-oxopentanoate + Ammonia + NADH + H+ (R01088, EC 1.4.1.9). Catalysed by leucine dehydrogenase: G432_00795.
L-Leucine <=> 4-Methyl-2-oxopentanoate. L-Leucine + 2-Oxoglutarate <=> 4-Methyl-2-oxopentanoate + L-Glutamate (R01090, EC 2.6.1.42). Catalysed by branched-chain amino acid aminotransferase: G432_17220.

Modules complete in this genome
Valine/isoleucine biosynthesis, pyruvate => valine / 2-oxobutanoate => isoleucine (M00019)
Isoleucine biosynthesis, threonine => 2-oxobutanoate => isoleucine (M00570)
Leucine biosynthesis, 2-oxoisovalerate => 2-oxoisocaproate (M00432)
